Energy Metabolism in Blautia hydrogenotrophica DSM 10507
Subsystem of EMBL GEMs Blautia hydrogenotrophica DSM 10507, a genome-scale metabolic model of Blautia hydrogenotrophica DSM 10507. It holds 8 reactions and 11 genes.
The model file names no subsystems; reactions are grouped by the subsystem or pathway that their identifiers have in BiGG, VMH, KEGG or MetaCyc, so a group may be only a fragment of its pathway.

- FADH2 + Menaquinone 8 -> FAD + Menaquinol 8 in the cytosol. Menaquinone:FAD oxidoreductase, no gene assigned.
- 2 Fe3+ [extracellular space] + Ubiquinol [cytosol] -> 2 Fe2+ [extracellular space] + 2 H+ [extracellular space] + Ubiquinone [cytosol]. Quinon:iron(III) oxidoreductase, no gene assigned.
- 3 H+ [cytosol] + NADH [cytosol] + Ubiquinone [cytosol] -> NAD+ [cytosol] + 2 H+ [extracellular space] + Ubiquinol [cytosol]. NADH dehydrogenase, encoded by nuoE [WP_005945372_1] or BLHYD_RS07730 [WP_005945377_1] or nuoF [WP_081447101_1].
- 3 H+ + NADH + Ferredoxin (reduced form 4:2) -> 2 H2 + NAD+ + Ferredoxin (oxidized form 4:2) in the cytosol. Ferredoxin NADH linked hydrogenase, encoded by (nuoE [WP_005945372_1] and BLHYD_RS07730 [WP_005945377_1] and nuoF [WP_081447101_1]) or (BLHYD_RS07755 [WP_005945396_1] and BLHYD_RS07760 [WP_005945399_1] and nuoE [WP_005945448_1]).
- 2 H2 + NADP+ + Ferredoxin (oxidized form 4:2) <-> 3 H+ + NADPH + Ferredoxin (reduced form 4:2) in the cytosol. Ferredoxin NADPH linked hydrogenase, encoded by nuoE [WP_005945372_1] and BLHYD_RS07730 [WP_005945377_1] and nuoF [WP_081447101_1].
- FADH2 + 2 NAD+ + Ferredoxin (reduced form 4:2) <-> FAD + 2 NADH + Ferredoxin (oxidized form 4:2) in the cytosol. NAD:FAD oxidoreductase, encoded by (BLHYD_RS07365 [WP_005945130_1] and BLHYD_RS03630 [WP_005949633_1]) or (BLHYD_RS03630 [WP_005949633_1] and BLHYD_RS03635 [WP_005949634_1]).
- NADH + 2 Rubredoxin oxidized -> H+ + NAD+ + 2 Rubredoxin reduced in the cytosol. Rubredoxin oxidoreductase, encoded by BLHYD_RS04575 [WP_005949331_1] and rd [WP_021845395_1].
- 4 H+ + O2 + 4 Rubredoxin reduced -> 2 H2O + 4 Rubredoxin oxidized in the cytosol. Rubredoxin oxygen reductase, encoded by BLHYD_RS08985 [WP_005945972_1] and rd [WP_021845395_1].

Genes: nuoE, BLHYD_RS07730, nuoF, BLHYD_RS07755, BLHYD_RS07760, BLHYD_RS07365, BLHYD_RS03630, BLHYD_RS03635, BLHYD_RS04575, rd, BLHYD_RS08985